Pathway: Peroxisome - Lacticaseibacillus rhamnosus LOCK900
KEGG pathway lro04146
Organism: Lacticaseibacillus rhamnosus LOCK900 (Prokaryotes > Bacteria > Bacilli > Lacticaseibacillus)
Derived from the reference map by orthology, which does not show that the pathway is active here.
Class: Cellular Processes > Transport and catabolism

Genes:
LOCK900_0574: NADH pyrophosphatase [K03426; EC 3.6.1.22]
LOCK900_1471: Mevalonate kinase [K00869; EC 2.7.1.36]
